Pathway: Carbon metabolism - Coprococcus eutactus
KEGG pathway cev01200
Organism: Coprococcus eutactus (Prokaryotes > Bacteria > Clostridia > Coprococcus)
The steps and any description are KEGG's general ones. This genome's genes are matched to them by orthology.
Class: Pathway map

[Glycolysis (Embden-Meyerhof pathway), glucose => pyruvate (module M00001, complete in this genome)]
(1) alpha-D-Glucose => alpha-D-Glucose 6-phosphate. ATP + alpha-D-Glucose <=> ADP + alpha-D-Glucose 6-phosphate (R01786, EC 2.7.1.2). Catalysed by glucokinase: LK421_03250.
(2) alpha-D-Glucose 6-phosphate <=> D-Fructose 6-phosphate (R13199, EC 5.3.1.9). Catalysed by glucose-6-phosphate isomerase: LK421_06320.
(3) D-Fructose 6-phosphate => D-Fructose 1,6-bisphosphate. ATP + D-Fructose 6-phosphate <=> ADP + D-Fructose 1,6-bisphosphate (R00756, EC 2.7.1.11). Catalysed by 6-phosphofructokinase 1: LK421_09740; ATP-dependent phosphofructokinase / diphosphate-dependent phosphofructokinase: LK421_02835, LK421_07695.
(4) D-Fructose 1,6-bisphosphate <=> Glycerone phosphate + D-Glyceraldehyde 3-phosphate (R01068, EC 4.1.2.13). Catalysed by fructose-bisphosphate aldolase, class II: fba (LK421_07000).
(5) Glycerone phosphate <=> D-Glyceraldehyde 3-phosphate. D-Glyceraldehyde 3-phosphate <=> Glycerone phosphate (R01015, EC 5.3.1.1). Catalysed by triosephosphate isomerase (TIM): tpiA (LK421_13520).
(6) D-Glyceraldehyde 3-phosphate <=> 3-Phospho-D-glyceroyl phosphate. D-Glyceraldehyde 3-phosphate + Orthophosphate + NAD+ <=> 3-Phospho-D-glyceroyl phosphate + NADH + H+ (R01061, EC 1.2.1.12). Catalysed by glyceraldehyde 3-phosphate dehydrogenase (phosphorylating): gap (LK421_13510).
(7) 3-Phospho-D-glyceroyl phosphate <=> 3-Phospho-D-glycerate. ATP + 3-Phospho-D-glycerate <=> ADP + 3-Phospho-D-glyceroyl phosphate (R01512, EC 2.7.2.3). Catalysed by phosphoglycerate kinase: LK421_13515.
(8) 3-Phospho-D-glycerate <=> 2-Phospho-D-glycerate. 2-Phospho-D-glycerate <=> 3-Phospho-D-glycerate (R01518, EC 5.4.2.12). Catalysed by 2,3-bisphosphoglycerate-independent phosphoglycerate mutase: gpmI (LK421_13540).
(9) 2-Phospho-D-glycerate <=> Phosphoenolpyruvate. 2-Phospho-D-glycerate <=> Phosphoenolpyruvate + H2O (R00658, EC 4.2.1.11). Catalysed by enolase 1/2/3: eno (LK421_09810).
(10) Phosphoenolpyruvate => Pyruvate. ATP + Pyruvate <=> ADP + Phosphoenolpyruvate (R00200, EC 2.7.1.40). Catalysed by pyruvate kinase: pyk (LK421_10470).

[Serine biosynthesis, glycerate-3P => serine (module M00020, complete in this genome)]
(1) 3-Phospho-D-glycerate => 3-Phosphonooxypyruvate. 3-Phospho-D-glycerate + NAD+ <=> 3-Phosphonooxypyruvate + NADH + H+ (R01513, EC 1.1.1.95). Catalysed by D-3-phosphoglycerate dehydrogenase / 2-oxoglutarate reductase: LK421_01730.
(2) 3-Phosphonooxypyruvate => O-Phospho-L-serine. O-Phospho-L-serine + 2-Oxoglutarate <=> 3-Phosphonooxypyruvate + L-Glutamate (R04173, EC 2.6.1.52). Catalysed by phosphoserine aminotransferase: serC (LK421_01735).
(3) O-Phospho-L-serine => L-Serine. O-Phospho-L-serine + H2O <=> L-Serine + Orthophosphate (R00582, EC 3.1.3.3). Catalysed by phosphoserine / homoserine phosphotransferase: thrH (LK421_11430).

[Cysteine biosynthesis, serine => cysteine (module M00021, complete in this genome)]
(1) L-Serine => O-Acetyl-L-serine. L-Serine + Acetyl-CoA <=> O-Acetyl-L-serine + CoA (R00586, EC 2.3.1.30). Catalysed by serine O-acetyltransferase: LK421_09735.
(2) O-Acetyl-L-serine + Hydrogen sulfide => L-Cysteine. O-Acetyl-L-serine + Hydrogen sulfide <=> L-Cysteine + Acetate (R00897, EC 2.5.1.47). Catalysed by cysteine synthase: cysK (LK421_04080), cysK (LK421_04990), cysK (LK421_08395).

[Phosphate acetyltransferase-acetate kinase pathway, acetyl-CoA => acetate (module M00579, complete in this genome)]
(1) Acetyl-CoA <=> Acetyl phosphate. Acetyl-CoA + Orthophosphate <=> CoA + Acetyl phosphate (R00230, EC 2.3.1.8). Catalysed by phosphate acetyltransferase: pta (LK421_00180).
(2) Acetyl phosphate <=> Acetate. ATP + Acetate <=> ADP + Acetyl phosphate (R00315, EC 2.7.2.1). Catalysed by acetate kinase: LK421_00185.

[Reductive pentose phosphate cycle (Calvin cycle) (module M00165, partly present)]
(1) CO2 + D-Ribulose 1,5-bisphosphate => 3-Phospho-D-glycerate. Reaction R00024. No gene is listed for this step.
(2) 3-Phospho-D-glycerate <=> 3-Phospho-D-glyceroyl phosphate. Reaction R01512 (LK421_13515), as in step 7 of module M00001.
(3) 3-Phospho-D-glyceroyl phosphate <=> D-Glyceraldehyde 3-phosphate. Reaction R01061 (gap), as in step 6 of module M00001.
(4) D-Glyceraldehyde 3-phosphate <=> Glycerone phosphate. Reaction R01015 (tpiA), as in step 5 of module M00001.
(5) D-Glyceraldehyde 3-phosphate + Glycerone phosphate <=> D-Fructose 1,6-bisphosphate. Reaction R01068 (fba), as in step 4 of module M00001.
(6) D-Fructose 1,6-bisphosphate => D-Fructose 6-phosphate. Reaction R00762. No gene is listed for this step.
(7) D-Fructose 6-phosphate + D-Glyceraldehyde 3-phosphate <=> D-Erythrose 4-phosphate + D-Xylulose 5-phosphate (R01067, EC 2.2.1.1). Catalysed by transketolase: LK421_10440, LK421_10445.
(8) D-Erythrose 4-phosphate + Glycerone phosphate => Sedoheptulose 1,7-bisphosphate. Sedoheptulose 1,7-bisphosphate <=> Glycerone phosphate + D-Erythrose 4-phosphate (R01829, EC 4.1.2.13). Catalysed by fructose-bisphosphate aldolase, class II: fba.
(9) From the product of step 7: D-Erythrose 4-phosphate + D-Fructose 6-phosphate <=> Sedoheptulose 7-phosphate + D-Glyceraldehyde 3-phosphate. Reaction R08575. No gene is listed for this step.
(10) From the product of step 8: Sedoheptulose 1,7-bisphosphate => Sedoheptulose 7-phosphate. Reaction R01845. No gene is listed for this step.
(11) Sedoheptulose 7-phosphate + D-Glyceraldehyde 3-phosphate <=> D-Ribose 5-phosphate + D-Xylulose 5-phosphate (R01641, EC 2.2.1.1). Catalysed by transketolase: LK421_10440, LK421_10445.
(12) D-Ribose 5-phosphate <=> D-Ribulose 5-phosphate (R01056, EC 5.3.1.6). Catalysed by ribose 5-phosphate isomerase B: rpiB (LK421_07745).
(13) From the product of step 11: D-Xylulose 5-phosphate <=> D-Ribulose 5-phosphate. D-Ribulose 5-phosphate <=> D-Xylulose 5-phosphate (R01529, EC 5.1.3.1). Catalysed by ribulose-phosphate 3-epimerase: rpe (LK421_01175).
(14) D-Ribulose 5-phosphate => D-Ribulose 1,5-bisphosphate. Reaction R01523. No gene is listed for this step.

[Citrate cycle, first carbon oxidation, oxaloacetate => 2-oxoglutarate (module M00010, partly present)]
(1) Oxaloacetate + Acetyl-CoA <=> Citrate. Citrate + CoA <=> Acetyl-CoA + H2O + Oxaloacetate (R00351, EC 2.3.3.1, 2.3.3.5). Catalysed by citrate synthase: LK421_06230; 2-methylcitrate synthase: LK421_08905, LK421_10000.
(2) Citrate => Isocitrate. Reaction R01325 then R01900 or R01324. No gene is listed for this step.
(3) Isocitrate => 2-Oxoglutarate. Isocitrate + NADP+ <=> Oxalosuccinate + NADPH + H+ (R01899, EC 1.1.1.42). Catalysed by isocitrate dehydrogenase: LK421_02920. Then: Oxalosuccinate <=> 2-Oxoglutarate + CO2 (R00268, EC 1.1.1.42). Catalysed by isocitrate dehydrogenase: LK421_02920. Alternatively: Isocitrate + NADP+ <=> 2-Oxoglutarate + CO2 + NADPH + H+ (R00267, EC 1.1.1.42). Catalysed by isocitrate dehydrogenase: LK421_02920.

[Further reactions]
  Fumarate <=> (S)-Malate. (S)-Malate <=> Fumarate + H2O (R01082, EC 4.2.1.2). Catalysed by fumarate hydratase subunit alpha: LK421_06775; fumarate hydratase subunit beta: LK421_06770.
  Crotonoyl-CoA <=> (S)-3-Hydroxybutanoyl-CoA. (S)-3-Hydroxybutanoyl-CoA <=> Crotonoyl-CoA + H2O (R03026, EC 4.2.1.150). Catalysed by short-chain-enoyl-CoA hydratase: LK421_13465.
  Acetoacetyl-CoA <=> Acetyl-CoA. 2 Acetyl-CoA <=> CoA + Acetoacetyl-CoA (R00238, EC 2.3.1.9). Catalysed by acetyl-CoA C-acetyltransferase: LK421_13460.
  Acetyl-CoA <=> Pyruvate. 2 Reduced ferredoxin + Acetyl-CoA + CO2 + 2 H+ <=> 2 Oxidized ferredoxin + Pyruvate + CoA (R01196, EC 1.2.7.1). Catalysed by pyruvate ferredoxin oxidoreductase alpha subunit: porA (LK421_02440); pyruvate ferredoxin oxidoreductase beta subunit: LK421_02445; pyruvate ferredoxin oxidoreductase delta subunit: LK421_02435; pyruvate ferredoxin oxidoreductase gamma subunit: LK421_02430.
  Pyruvate => Phosphoenolpyruvate. ATP + Pyruvate + Orthophosphate <=> AMP + Phosphoenolpyruvate + Diphosphate (R00206, EC 2.7.9.1). Catalysed by pyruvate, orthophosphate dikinase: ppdK (LK421_12710).
  Glycine => L-Serine. 5,10-Methylenetetrahydrofolate + Glycine + H2O <=> Tetrahydrofolate + L-Serine (R00945, EC 2.1.2.1). Catalysed by glycine hydroxymethyltransferase: LK421_03305, LK421_09865.
  Hydroxypyruvate => D-Glycerate. D-Glycerate + NAD+ <=> Hydroxypyruvate + NADH + H+ (R01388, EC 1.1.1.29). Catalysed by glycerate dehydrogenase: LK421_06175.
  (S)-Malate <=> Pyruvate. (S)-Malate + NAD+ <=> Pyruvate + CO2 + NADH + H+ (R00214, EC 1.1.1.38). Catalysed by malate dehydrogenase (oxaloacetate-decarboxylating): LK421_06140.
  Acetate => Acetyl-CoA. ATP + Acetate + CoA <=> AMP + Diphosphate + Acetyl-CoA (R00235, EC 6.2.1.1). Catalysed by acetyl-CoA synthetase: LK421_05995.
  Formate + Tetrahydrofolate => 10-Formyltetrahydrofolate. Tetrahydrofolate + Formate + ATP <=> ADP + Orthophosphate + 10-Formyltetrahydrofolate (R00943, EC 6.3.4.3). Catalysed by formate--tetrahydrofolate ligase: LK421_00750.
  10-Formyltetrahydrofolate => 5,10-Methenyltetrahydrofolate. 5,10-Methenyltetrahydrofolate + H2O <=> 10-Formyltetrahydrofolate + H+ (R01655, EC 3.5.4.9). Catalysed by methylenetetrahydrofolate dehydrogenase (NADP+) / methenyltetrahydrofolate cyclohydrolase: folD (LK421_00745).
  5,10-Methenyltetrahydrofolate => 5,10-Methylenetetrahydrofolate. 5,10-Methylenetetrahydrofolate + NADP+ <=> 5,10-Methenyltetrahydrofolate + NADPH (R01220, EC 1.5.1.5). Catalysed by methylenetetrahydrofolate dehydrogenase (NADP+) / methenyltetrahydrofolate cyclohydrolase: folD.
  5,10-Methylenetetrahydrofolate => 5-Methyltetrahydrofolate. 5-Methyltetrahydrofolate + NAD+ <=> 5,10-Methylenetetrahydrofolate + NADH + H+ (R07168, EC 1.5.1.54). Catalysed by methylenetetrahydrofolate reductase (NADH): metF (LK421_10355).
  Propanoyl-CoA => Propenoyl-CoA. Electron-transferring flavoprotein + Propanoyl-CoA <=> Reduced electron-transferring flavoprotein + Propenoyl-CoA (R04432, EC 1.3.8.1). Catalysed by butyryl-CoA dehydrogenase: LK421_13475.
  Oxaloacetate => Phosphoenolpyruvate. ATP + Oxaloacetate <=> ADP + Phosphoenolpyruvate + CO2 (R00341, EC 4.1.1.49). Catalysed by phosphoenolpyruvate carboxykinase (ATP): pckA (LK421_10790).
  D-Ribose 5-phosphate <=> 5-Phospho-alpha-D-ribose 1-diphosphate. ATP + D-Ribose 5-phosphate <=> AMP + 5-Phospho-alpha-D-ribose 1-diphosphate (R01049, EC 2.7.6.1). Catalysed by ribose-phosphate pyrophosphokinase: LK421_06025.
  Crotonoyl-CoA => Butanoyl-CoA. Butanoyl-CoA + NAD+ <=> Crotonoyl-CoA + NADH + H+ (R01171, EC 1.3.1.44). Catalysed by enoyl-[acyl-carrier protein] reductase / trans-2-enoyl-CoA reductase (NAD+): LK421_06300.
  Butanoyl-CoA => Crotonoyl-CoA. Butanoyl-CoA + FAD <=> FADH2 + Crotonoyl-CoA (R01175, EC 1.3.8.1). Catalysed by butyryl-CoA dehydrogenase: LK421_13475.
  (S)-3-Hydroxybutanoyl-CoA <=> Acetoacetyl-CoA. (S)-3-Hydroxybutanoyl-CoA + NADP+ <=> Acetoacetyl-CoA + NADPH + H+ (R01976, EC 1.1.1.157). Catalysed by 3-hydroxybutyryl-CoA dehydrogenase: LK421_13470.
  alpha-D-Glucose 6-phosphate <=> beta-D-Fructose 6-phosphate (R02740, EC 5.3.1.9). Catalysed by glucose-6-phosphate isomerase: LK421_06320.
  L-Serine => Ammonia + Pyruvate. L-Serine <=> Pyruvate + Ammonia (R00220, EC 4.3.1.19). Catalysed by threonine dehydratase: ilvA (LK421_00225).

[Modules complete in this genome]
  Serine biosynthesis, glycerate-3P => serine (M00020)
  Cysteine biosynthesis, serine => cysteine (M00021)
  Glycolysis, core module involving three-carbon compounds (M00002)
  PRPP biosynthesis, ribose-5P => PRPP (M00005)
  Glycolysis (Embden-Meyerhof pathway), glucose => pyruvate (M00001)
  Phosphate acetyltransferase-acetate kinase pathway, acetyl-CoA => acetate (M00579)
  Pyruvate oxidation, pyruvate => acetyl-CoA (M00307)
